Pathway: Ascorbate and aldarate metabolism - Staphylococcus aureus subsp. aureus FDAARGOS_5
KEGG pathway sauf00053
Organism: Staphylococcus aureus subsp. aureus FDAARGOS_5 (Prokaryotes > Bacteria > Bacilli > Staphylococcus)
The steps and any description are KEGG's general ones. This genome's genes are matched to them by orthology.
Class: Metabolism > Carbohydrate metabolism

[Reactions]
- Ascorbate => L-Ascorbate 6-phosphate. Protein N(pi)-phospho-L-histidine + Ascorbate <=> Protein histidine + L-Ascorbate 6-phosphate (R07671, EC 2.7.1.194). Catalysed by ascorbate PTS system EIIA or EIIAB component: X998_0388; ascorbate PTS system EIIB component: X998_0387; ascorbate PTS system EIIC component: X998_0386.
- D-Glucuronolactone <=> D-Glucarate. D-Glucuronolactone + NAD+ + 2 H2O <=> D-Glucarate + NADH + H+ (R02957, EC 1.2.1.3). Catalysed by aldehyde dehydrogenase (NAD+): X998_0150, X998_2101.
- 2,5-Dioxopentanoate <=> 2-Oxoglutarate. 2,5-Dioxopentanoate + NADP+ + H2O <=> 2-Oxoglutarate + NADPH + H+ (R00264, EC 1.2.1.3). Catalysed by aldehyde dehydrogenase (NAD+): X998_0150, X998_2101.
